Drug metabolism in Salmonella enterica subsp enterica serovar Agona str 37 F 02
Subsystem of AGORA2 Salmonella enterica subsp enterica serovar Agona str 37 F 02, a genome-scale metabolic model of Salmonella enterica subsp enterica serovar Agona str 37 F 02, version 2.01. It holds 11 reactions and 2 genes.

1. 5-aminosalicylic acid acetylation
   5-Aminosalicylic Acid (Mesalamine) + Acetyl-CoA -> N-Acetyl-5-Aminosalicylic Acid + Coenzyme A  (cytosol)
   Genes: 1265651.3.3288_48.peg

2. Chloramphenicol Microbiota nitroreduction, periplasmatic
   Chloramphenicol [periplasm] + proton [cytosol] + Nicotinamide adenine dinucleotide phosphate - reduced [cytosol] <-> Water [cytosol] + Nicotinamide adenine dinucleotide phosphate [cytosol] + Nitrosochloramphenicol [periplasm]

3. Cytochrome Cbb3 oxidase (Ubiquinol), periplasmatic
   4 proton [cytosol] + 0.5 O2 [cytosol] + Ubiquinol-8 [cytosol] -> Water [cytosol] + 4 proton [periplasm] + Ubiquinone-8 [cytosol]

4. Clonazepam Microbiota nitroreduction, periplasmatic
   Clonazepam [periplasm] + 3 proton [cytosol] + 3 Nicotinamide adenine dinucleotide phosphate - reduced [cytosol] <-> 7-Aminoclonazepam [periplasm] + 2 Water [cytosol] + 3 Nicotinamide adenine dinucleotide phosphate [cytosol]

5. Cytosine Deaminase (5-Fluorocytosine)
   5-Fluorocytosine + Water + proton -> 5-Fluorouracil + Ammonium  (cytosol)
   Genes: 1265651.3.1056.peg

6. H+/K+ Gastric/Non-Gastric P-ATPase And ABC ATPase, periplasmatic, EC 3.6.3.10, 3.6.3.12
   ATP [cytosol] + Water [cytosol] + potassium [periplasm] -> ADP [cytosol] + proton [periplasm] + potassium [cytosol] + hydrogenphosphate [cytosol]

7. 5-aminosalicylic acid acetylation
   Acetyl-CoA + Isoniazid <-> N-Acetylisoniazid + Coenzyme A  (cytosol)
   Genes: 1265651.3.3288_48.peg

8. Nitrazepam Microbiota nitroreduction, periplasmatic
   3 proton [periplasm] + 3 Nicotinamide adenine dinucleotide phosphate - reduced [cytosol] + Nitrazepam, Benzalin, Neozepam [periplasm] <-> 7-Amino Nitrozepam [periplasm] + 2 Water [periplasm] + 3 Nicotinamide adenine dinucleotide phosphate [cytosol]

9. Selenate reductase (2-demethylmenaquinone), periplasmatic
   2-Demethylmenaquinol 8 [cytosol] + selenate [periplasm] -> 2-Demethylmenaquinone 8 [cytosol] + Water [periplasm] + selenite [periplasm]

10. Selenate reductase (Menaquinol), periplasmatic
   Menaquinol 8 [cytosol] + selenate [periplasm] -> Water [periplasm] + Menaquinone 8 [cytosol] + selenite [periplasm]

11. NAD(P) transhydrogenase, periplasmatic, EC 1.6.1.1
   2 proton [periplasm] + Nicotinamide adenine dinucleotide - reduced [cytosol] + Nicotinamide adenine dinucleotide phosphate [cytosol] -> 2 proton [cytosol] + Nicotinamide adenine dinucleotide [cytosol] + Nicotinamide adenine dinucleotide phosphate - reduced [cytosol]